Glycine, serine and threonine metabolism - Corynebacterium glutamicum B253
KEGG pathway cgx00260
Organism: Corynebacterium glutamicum B253 (Prokaryotes > Bacteria > Actinomycetota > Corynebacterium)
Genes are placed on KEGG's reference pathway by orthology. The organism may not use every step.
Class: Metabolism > Amino acid metabolism

Serine is derived from 3-phospho-D-glycerate, an intermediate of glycolysis, and glycine is derived from serine. Threonine is an essential amino acid, which animals cannot synthesize. In bacteria and plants, threonine is derived from aspartate.

Serine biosynthesis, glycerate-3P => serine (module M00020, complete in this genome):
Step 1: 3-Phospho-D-glycerate <=> 3-Phosphonooxypyruvate. 3-Phospho-D-glycerate + NAD+ <=> 3-Phosphonooxypyruvate + NADH + H+ (R01513, EC 1.1.1.95). Catalysed by D-3-phosphoglycerate dehydrogenase / 2-oxoglutarate reductase: SB89_06650.
Step 2: 3-Phosphonooxypyruvate <=> O-Phospho-L-serine. O-Phospho-L-serine + 2-Oxoglutarate <=> 3-Phosphonooxypyruvate + L-Glutamate (R04173, EC 2.6.1.52). Catalysed by phosphoserine aminotransferase: SB89_04390.
Step 3: O-Phospho-L-serine => L-Serine. O-Phospho-L-serine + H2O <=> L-Serine + Orthophosphate (R00582, EC 3.1.3.3). Catalysed by phosphoserine phosphatase: SB89_11820.

Threonine biosynthesis, aspartate => homoserine => threonine (module M00018, partly present):
Step 1: L-Aspartate => 4-Phospho-L-aspartate. ATP + L-Aspartate <=> ADP + 4-Phospho-L-aspartate (R00480, EC 2.7.2.4). Catalysed by aspartate kinase: SB89_01370.
Step 2: 4-Phospho-L-aspartate => L-Aspartate 4-semialdehyde. L-Aspartate 4-semialdehyde + Orthophosphate + NADP+ <=> 4-Phospho-L-aspartate + NADPH + H+ (R02291, EC 1.2.1.11). Catalysed by aspartate-semialdehyde dehydrogenase: SB89_01375.
Step 3: L-Aspartate 4-semialdehyde <=> L-Homoserine. Reaction R01773 or R01775. No gene is listed for this step.
Step 4: L-Homoserine => O-Phospho-L-homoserine. ATP + L-Homoserine <=> ADP + O-Phospho-L-homoserine (R01771, EC 2.7.1.39). Catalysed by homoserine kinase: SB89_06160.
Step 5: O-Phospho-L-homoserine => L-Threonine. O-Phospho-L-homoserine + H2O <=> L-Threonine + Orthophosphate (R01466, EC 4.2.3.1). Catalysed by threonine synthase: SB89_10165.

Betaine degradation, bacteria, betaine => pyruvate (module M00975, partly present):
Step 1: Betaine => N,N-Dimethylglycine. Reaction R13016. No gene is listed for this step.
Step 2: N,N-Dimethylglycine => Sarcosine. Reaction R01564 or R01565 or R13028. No gene is listed for this step.
Step 3: Sarcosine => Glycine. Sarcosine + H2O + Oxygen <=> Glycine + Formaldehyde + Hydrogen peroxide (R00610, EC 1.5.3.1). Catalysed by sarcosine oxidase: SB89_08110.
Step 4: Glycine <=> L-Serine. 5,10-Methylenetetrahydrofolate + Glycine + H2O <=> Tetrahydrofolate + L-Serine (R00945, EC 2.1.2.1). Catalysed by glycine hydroxymethyltransferase: SB89_05215.
Step 5: L-Serine => Pyruvate. L-Serine <=> Pyruvate + Ammonia (R00220, EC 4.3.1.17, 4.3.1.19). Catalysed by L-serine dehydratase: SB89_08425; threonine dehydratase: SB89_09730.

Further reactions:
  Dihydrolipoylprotein => Lipoylprotein. Dihydrolipoylprotein + NAD+ <=> Lipoylprotein + NADH + H+ (R03815, EC 1.8.1.4). Catalysed by dihydrolipoyl dehydrogenase: SB89_02075.
  L-Threonine => 2-Oxobutanoate. L-Threonine <=> 2-Oxobutanoate + Ammonia (R00996, EC 4.3.1.19). Catalysed by threonine dehydratase: SB89_09730.
  L-Serine => L-Tryptophan. L-Serine + Indoleglycerol phosphate <=> L-Tryptophan + D-Glyceraldehyde 3-phosphate + H2O (R02722, EC 4.2.1.20). Catalysed by tryptophan synthase alpha chain: SB89_14560; tryptophan synthase beta chain: SB89_14555.
  D-Glycerate => 2-Phospho-D-glycerate. D-Glycerate + ATP <=> 2-Phospho-D-glycerate + ADP (R08572, EC 2.7.1.165). Catalysed by glycerate 2-kinase: SB89_09510.
  2-Phospho-D-glycerate <=> 3-Phospho-D-glycerate (R01518, EC 5.4.2.11). Catalysed by 2,3-bisphosphoglycerate-dependent phosphoglycerate mutase: gpmA (SB89_02255).

Modules complete in this genome:
  Serine biosynthesis, glycerate-3P => serine (M00020)
